output_orthofinder_from_IAI1 (PaulineGHG/aucomana): L-isoleucine biosynthesis II
Organism: an organism or community that the file does not name
3 reactions and 8 genes.

1. 2-aceto-2-hydroxy-butyrate synthase (ACETOOHBUTSYN-RXN)
   H+ + pyruvate + 2-oxobutanoate → (S)-2-aceto-2-hydroxybutanoate + CO2  (cytosol)
   Genes: (LF82_1102) or (LF82_1110) or (LF82_1108) or (LF82_1109) or (LF82_1107) or (LF82_1106)

2. branched-chain amino-acid aminotransferase (BRANCHED-CHAINAMINOTRANSFERILEU-RXN)
   L-isoleucine + 2-oxoglutarate ⇌ L-glutamate + (3S)-3-methyl-2-oxopentanoate  (cytosol)
   Genes: LF82_1105

3. 2,3-Dihydroxy-3-methylvalerate dehydratase (DIHYDROXYMETVALDEHYDRAT-RXN)
   (R)-2,3-dihydroxy-3-methylpentanoate → H2O + (3S)-3-methyl-2-oxopentanoate  (cytosol)
   Genes: LF82_1104